Arginine and proline metabolism in Staphylococcus aureus M0622
Subsystem of AGORA2 Staphylococcus aureus M0622, a genome-scale metabolic model of Staphylococcus aureus M0622, version 2.01. It holds 24 reactions and 25 genes.

reaction | equation | compartment | EC | gene rule | PMID
5-deoxyadenosine nuclosidase | 5-Deoxyadenosine + H2O → 5-deoxyribose + Adenine | cytosol | - | - | -
acetylornithine transaminase | N(2)-acetyl-L-ornithine + 2-Oxoglutarate ⇌ 2-acetamido-5-oxopentanoate + L-glutamate | cytosol | 2.6.1.11 | 1158690.3.132_7.peg | -
ornithine transacetylase | N(2)-acetyl-L-ornithine + L-glutamate ⇌ N-acetyl-L-glutamate(2-) + Ornithine | cytosol | 2.3.1.35 | 1158690.3.1961_17.peg | -
acetylglutamate kinase | N-acetyl-L-glutamate(2-) + ATP → N-acetyl-L-gamma-glutamyl phosphate(3-) + ADP | cytosol | 2.7.2.8 | 1158690.3.131_19_1.peg | -
ornithine transaminase | 2-Oxoglutarate + Ornithine → L-Glutamate 5-semialdehyde + L-glutamate | cytosol | 2.6.1.13 | U33_RS04695 | -
Adenosylmethionine Decarboxylase | S-Adenosyl-L-methionine + H+ → S-Adenosylmethioninamine + CO2 | cytosol | 4.1.1.50 | - | -
allophanate hydrolase | Allophanate + H2O + 3 H+ → 2 CO2 + 2 Ammonium | cytosol | 3.5.1.54 | (U33_RS11490 or U33_RS07255) and (U33_RS11485 or U33_RS07260) | -
amidase | 4-Guanidinobutanamide + H2O → 4-Guanidinobutanoate + Ammonium | cytosol | 3.5.1.4 | U33_RS13920 | -
amidase | H2O + 2-Phenylacetamide → Ammonium + phenylacetate | cytosol | 3.5.1.4 | U33_RS13920 | -
amidase | Acetamide + H2O → Acetate + Ammonium | cytosol | 3.5.1.4 | U33_RS13920 | -
amidase | Acrylamide + H2O → acrylate + Ammonium | cytosol | 3.5.1.4 | U33_RS13920 | -
Arginine deiminase | L-arginine + H2O → L-citrulline + Ammonium | cytosol | 3.5.3.6 | U33_RS16875 | -
arginine decarboxylase | L-arginine + H+ → agmatinium(2+) + CO2 | cytosol | 4.1.1.19 | U33_RS06025 | -
agmatinase | agmatinium(2+) + H2O → Putrescine + Urea | cytosol | 3.5.3.11 | - | -
urease | H2O + 2 H+ + Urea → CO2 + 2 Ammonium | cytosol | 3.5.1.5 | (U33_RS15175 and U33_RS15180 and U33_RS15170) or (U33_RS15190 and U33_RS15185 and U33_RS15195 and U33_RS15200) | -
Carbamate kinase | ATP + CO2 + Ammonium ⇌ ADP + Carbamoyl phosphate + 2 H+ | cytosol | 2.7.2.2 | U33_RS09310 or U33_RS16860 | -
L-Erythro-4-Hydroxyglutamate:2-Oxoglutarate Aminotransferase | 2-Oxoglutarate + erythro-4-hydroxy-L-glutamate(1-) → 4-hydroxy-2-oxoglutarate(2-) + L-glutamate | cytosol | 2.6.1.1 | U33_RS13560 | -
methylthioadenosine nucleosidase | 5-Methylthioadenosine + H2O → 5-Methylthio-D-ribose + Adenine | cytosol | 3.2.2.16 | U33_RS11435 and U33_RS11435 | -
Nitric Oxide Synthase (Intermediate Forming) | L-arginine + H+ + NADPH + O2 → H2O + NADP+ + N-(omega)-Hydroxyarginine | cytosol | 1.14.13.39 | U33_RS13455 | -
N-(omega)-Hydroxyarginine,NADPH:oxygen oxidoreductase (nitric-oxide-forming) | NADPH + 2 N-(omega)-Hydroxyarginine + 2 O2 → 2 L-citrulline + 2 H2O + H+ + NADP+ + 2 Nitric oxide | cytosol | 1.14.13.165 | U33_RS13455 | -
L-ProlineNADP+ 5-oxidoreductase | NADP+ + L-proline ⇌ 1-Pyrroline-5-carboxylate + 2 H+ + NADPH | cytosol | 1.5.1.2 | U33_RS10965 | -
L-ProlineNAD+ 5-Oxidoreductase | NAD+ + L-proline → 1-Pyrroline-5-carboxylate + 2 H+ + NADH | cytosol | 1.5.1.2, 1.5.99.8 | U33_RS10965 | -
Proline Dehydrogenase | FAD + L-proline → 1-Pyrroline-5-carboxylate + FADH2 + H+ | cytosol | 1.5.-.-, 1.5.99.8 | U33_RS12235 | -
Proline dehydrogenase (trans-4-Hydroxy-L-proline) | trans-4-hydroxy-L-proline + FAD ⇌ L-1-Pyrroline-3-hydroxy-5-carboxylate + FADH2 + H+ | cytosol | 1.5.99.8 | U33_RS12235 | -

Genes: 1158690.3.131_19_1.peg, 1158690.3.132_7.peg, U33_RS11490, U33_RS07255, U33_RS11485, U33_RS07260, U33_RS13920, U33_RS16875, U33_RS06025, U33_RS09310, U33_RS16860, U33_RS13560, U33_RS11435, U33_RS13455, U33_RS04695, 1158690.3.1961_17.peg, U33_RS10965, U33_RS12235, U33_RS15175, U33_RS15180, U33_RS15170, U33_RS15190, U33_RS15185, U33_RS15195, U33_RS15200